AGORA2 Escherichia coli 2865200: Valine, leucine, and isoleucine metabolism
Organism: Escherichia coli 2865200
31 reactions and 35 genes.

1. acyl-CoA dehydrogenase (Isobutiryl-CoA), EC 1.3.8.1
   2 isobutyryl-CoA(4-) + O2 => 2 2-Methylprop-2-enoyl-CoA + 2 H2O  (cytosol)
   Genes: EC2865200_RS23385
   MetaNetX MNXR428

2. (2S)-alpha-Leucine 2,3-aminomutase
   L-leucine <=> (3R)-beta-Leucine  (cytosol)
   Genes: EC2865200_RS13010

3. dihydroxy-acid dehydratase (2,3-dihydroxy-3-methylbutanoate), EC 4.2.1.9
   (R)-2,3-Dihydroxy-3-methylbutanoate => 3-methyl-2-oxobutanoate + H2O  (cytosol)
   Genes: 1116026.3.4137.peg
   MetaNetX MNXR68691

4. 3-methyl-2-oxobutanoate synthase, EC 2.3.3.13, 4.1.3.12
   3-Carboxy-3-hydroxy-4-methylpentanoate + CoA + H+ <=> 3-methyl-2-oxobutanoate + Acetyl-CoA + H2O  (cytosol)
   Genes: 1116026.3.71.peg
   MetaNetX MNXR3135

5. Valine Transaminase, EC 2.6.1.42, 2.6.1.6
   2-Oxoglutarate + L-valine <=> 3-methyl-2-oxobutanoate + L-glutamate  (cytosol)
   Genes: 1116026.3.4136_18.peg
   KEGG R01214; MetaNetX MNXR96230

6. Valine-pyruvate aminotransferase, reversible, EC 2.6.1.66
   Pyruvate + L-valine <=> 3-methyl-2-oxobutanoate + L-alanine  (cytosol)
   Genes: 1116026.3.3910.peg
   MetaNetX MNXR5342

7. Isoleucine Transaminase, EC 2.6.1.42
   2-Oxoglutarate + L-isoleucine <=> 3-methyl-2-oxopentanoate + L-glutamate  (cytosol)
   Genes: 1116026.3.4136_18.peg
   Rhea 24804; KEGG R02199; MetaNetX MNXR96228

8. 2-oxoisovalerate dehydrogenase (acylating; 3-methyl-2-oxopentanoate), EC 1.2.1.25
   3-methyl-2-oxopentanoate + CoA + NAD+ => 2-methylbutanoyl-CoA(4-) + CO2 + NADH  (cytosol)
   MetaNetX MNXR79602

9. (S)-2-methylbutanoyl-CoA:oxygen 2,3-oxidoreductase, EC 1.3.8.1
   2 2-methylbutanoyl-CoA(4-) + O2 => 2 2-methylcrotonoyl-CoA(4-) + 2 H2O  (cytosol)
   Genes: EC2865200_RS23385
   MetaNetX MNXR79601

10. Leucine Transaminase, EC 2.6.1.42, 2.6.1.6, 2.6.1.67
   2-Oxoglutarate + L-leucine <=> 4-methyl-2-oxopentanoate + L-glutamate  (cytosol)
   Genes: 1116026.3.4136_18.peg
   Rhea 18324; KEGG R01090; MetaNetX MNXR96229

11. 2-oxoisovalerate dehydrogenase (acylating; 4-methyl-2-oxopentaoate), EC 1.2.1.25
   4-methyl-2-oxopentanoate + CoA + NAD+ <=> CO2 + Isovaleryl-CoA + NADH  (cytosol)
   MetaNetX MNXR3955

12. 3 hydroxyisobutyrate dehydrogenase, EC 1.1.1.31
   3-hydroxy-2-methylpropanoate + NAD+ => 2-methyl-3-oxopropanoate + H+ + NADH  (cytosol)
   Genes: EC2865200_RS12655 or EC2865200_RS05210
   MetaNetX MNXR2960

13. (2R,3S)-3-methylmalate:NAD+ oxidoreductase
   D-erythro-3-Methylmalate + NAD+ => 2-Oxobutanoate + CO2 + NADH  (cytosol)
   Genes: 1116026.3.70.peg

14. (S)-2-Aceto-2-hydroxybutanoate pyruvate-lyase (carboxylating), EC 2.2.1.6
   2-Oxobutanoate + Hydroxy ethyl Thiamin diphosphate <=> (S)-2-Aceto-2-hydroxybutanoate + Thiamine diphosphate  (cytosol)
   Genes: 1116026.3.4040_7.peg or 1116026.3.4041_6.peg or 1116026.3.4134_6.peg or 1116026.3.4135_7.peg or 1116026.3.76_6.peg or 1116026.3.77_7.peg
   MetaNetX MNXR79679

15. (S)-2-Aceto-2-hydroxybutanoate isomerase, EC 1.1.1.86, 5.4.99.3
   (S)-2-Aceto-2-hydroxybutanoate <=> (R)-3-Hydroxy-3-methyl-2-oxopentanoate  (cytosol)
   Genes: (WP_000024951.1 or EC2865200_RS05580) or (WP_000024951.1 or EC2865200_RS05580)
   MetaNetX MNXR76597

16. (R)-2,3-Dihydroxy-3-methylpentanoate:NADP+ oxidoreductase, EC 1.1.1.86
   (R)-2,3-Dihydroxy-3-methylpentanoate + NADP+ <=> (R)-3-Hydroxy-3-methyl-2-oxopentanoate + H+ + NADPH  (cytosol)
   Genes: (WP_000024951.1 or EC2865200_RS05580) or (EC2865200_RS05580 or WP_000024951.1)
   MetaNetX MNXR83171

17. ketol-acid reductoisomerase (2-Acetolactate), EC 1.1.1.86
   (S)-2-Aceto-2-hydroxybutanoate + H+ + NADPH <=> (R)-2,3-Dihydroxy-3-methylpentanoate + NADP+  (cytosol)
   Genes: 1116026.3.4142.peg

18. Dihydroxy-acid dehydratase (2,3-dihydroxy-3-methylpentanoate), EC 4.2.1.9
   (R)-2,3-Dihydroxy-3-methylpentanoate => 3-methyl-2-oxopentanoate + H2O  (cytosol)
   Genes: 1116026.3.4137.peg
   MetaNetX MNXR79704

19. pyruvatethiamin diphosphate acetaldehydetransferase, EC 2.2.1.6
   H+ + Pyruvate + Thiamine diphosphate => CO2 + Hydroxy ethyl Thiamin diphosphate  (cytosol)
   Genes: ((EC2865200_RS24200 or EC2865200_RS06075 or EC2865200_RS05610 or WP_001252744.1) and (EC2865200_RS24205 or EC2865200_RS05615 or EC2865200_RS06070)) or (EC2865200_RS24035 or WP_000003820.1)
   MetaNetX MNXR73600

20. 2-Acetolactate pyruvate-lyase (carboxylating), EC 2.2.1.6
   (S)-2-Acetolactate + Thiamine diphosphate <=> Hydroxy ethyl Thiamin diphosphate + Pyruvate  (cytosol)
   Genes: 1116026.3.4040_7.peg or 1116026.3.4041_6.peg or 1116026.3.4134_6.peg or 1116026.3.4135_7.peg or 1116026.3.76_6.peg or 1116026.3.77_7.peg
   MetaNetX MNXR70454

21. Lipoamide synthase, EC 1.2.4.1
   S-Acetyldihydrolipoamide + Thiamine diphosphate => Hydroxy ethyl Thiamin diphosphate + lipoamide  (cytosol)
   Genes: WP_000003820.1 or EC2865200_RS24035
   MetaNetX MNXR79609

22. 3-isopropylmalate dehydrogenase (EC 1.1.1.85)
   3-Carboxy-2-hydroxy-4-methylpentanoate + NAD+ <=> 3-Carboxy-4-methyl-2-oxopentanoate + H+ + NADH  (cytosol)
   Genes: 1116026.3.70.peg
   MetaNetX MNXR3132

23. 2-Oxo-4-methyl-3-carboxypentanoate decarboxylation, EC 1.1.1.85
   3-Carboxy-4-methyl-2-oxopentanoate + H+ => 4-methyl-2-oxopentanoate + CO2  (cytosol)
   MetaNetX MNXR3962

24. 3-isopropylmalate dehydratase, EC 4.2.1.33
   3-Carboxy-2-hydroxy-4-methylpentanoate <=> 2-Isopropylmaleate + H2O  (cytosol)
   Genes: 1116026.3.68_16.peg or 1116026.3.69_15.peg
   MetaNetX MNXR3134

25. 2-isopropylmalate hydratase, EC 4.2.1.33
   2-Isopropylmaleate + H2O <=> 3-Carboxy-3-hydroxy-4-methylpentanoate  (cytosol)
   Genes: 1116026.3.68_16.peg or 1116026.3.69_15.peg
   MetaNetX MNXR3133

26. ketol-acid reductoisomerase (2,3-dihydroxy-3-methylbutanoate), EC 1.1.1.86
   (R)-2,3-Dihydroxy-3-methylbutanoate + NADP+ <=> (S)-2-Acetolactate + H+ + NADPH  (cytosol)
   Genes: 1116026.3.4142.peg
   MetaNetX MNXR69294

27. (S)-2-Acetolactate isomerase, EC 5.4.99.3, 1.1.1.86
   (S)-2-Acetolactate <=> 2-Oxo-3-hydroxyisovalerate  (cytosol)
   Genes: 1116026.3.4142.peg
   MetaNetX MNXR74397

28. ketol-acid reductoisomerase (2,3-dihydroxy-3-methylbutanoate), EC 1.1.1.86
   (R)-2,3-Dihydroxy-3-methylbutanoate + NADP+ <=> 2-Oxo-3-hydroxyisovalerate + H+ + NADPH  (cytosol)
   Genes: 1116026.3.4142.peg
   MetaNetX MNXR74267

29. 2-Methylacetyl-CoA thiolase, EC 2.3.1.16
   2-methylacetoacetyl-CoA(4-) + CoA => Acetyl-CoA + Propanoyl-CoA  (cytosol)
   Genes: EC2865200_RS12650 or WP_000438729.1 or EC2865200_RS05215 or WP_001710560.1
   MetaNetX MNXR342

30. Methylmalonyl Coenzyme A Decarboxylase, EC 4.1.1.9
   H+ + (S)-methylmalonyl-CoA(5-) => CO2 + Propanoyl-CoA  (cytosol)
   Genes: EC2865200_RS09925 or WP_000122080.1
   MetaNetX MNXR74464

31. (2R,3S)-2-methylmalyl-CoA hydro-lyase (2-methylfumaryl-CoA-forming)
   L-erythro-3-Methylmalyl-CoA <=> H2O + H+ + Mesaconyl-CoA  (cytosol)
   Genes: EC2865200_RS12655 or EC2865200_RS05210

Genes: WP_000024951.1, EC2865200_RS05580, 1116026.3.71.peg, 1116026.3.4040_7.peg, 1116026.3.4041_6.peg, 1116026.3.4134_6.peg, 1116026.3.4135_7.peg, 1116026.3.76_6.peg, 1116026.3.77_7.peg, EC2865200_RS24200, EC2865200_RS06075, EC2865200_RS05610, WP_001252744.1, EC2865200_RS24205, EC2865200_RS05615, EC2865200_RS06070, EC2865200_RS24035, WP_000003820.1, EC2865200_RS23385, 1116026.3.4142.peg, EC2865200_RS13010, 1116026.3.4137.peg, EC2865200_RS12655, EC2865200_RS05210, 1116026.3.4136_18.peg, 1116026.3.70.peg, 1116026.3.68_16.peg, 1116026.3.69_15.peg, EC2865200_RS12650, WP_000438729.1, EC2865200_RS05215, WP_001710560.1, EC2865200_RS09925, WP_000122080.1, 1116026.3.3910.peg